Path2Models BMID000000142199: genome-scale metabolic model of Enterococcus faecalis D32
Generated automatically from KEGG and MetaCyc with the SuBliMinaL Toolbox for the Path2Models project (PMID 24180668). The file also holds 745 placeholder transport steps without genes, one for each metabolite, which are not listed.

The model has 697 reactions, 1433 metabolites and 520 genes. Metabolites by compartment: intracellular 701, extracellular 699, biomass 33.
The model assigns no subsystems; reactions are grouped by the KEGG pathway of their KEGG reaction, so a group may be only a fragment of its pathway. Arrows are two-way because the pipeline did not curate directions.

Subsystems (reactions, genes):
- Purine metabolism: 73, 73
- Pyrimidine metabolism: 67, 49
- Fatty acid biosynthesis: 42, 15
- Glycolysis / Gluconeogenesis: 38, 47
- Amino sugar and nucleotide sugar metabolism: 32, 69
- Pentose phosphate pathway: 25, 24
- Pyruvate metabolism: 25, 33
- Aminoacyl-tRNA biosynthesis: 25, 30
- Arginine and proline metabolism: 24, 23
- Galactose metabolism: 23, 32
- Alanine, aspartate and glutamate metabolism: 22, 19
- Cysteine and methionine metabolism: 21, 21
- Fructose and mannose metabolism: 20, 61
- One carbon pool by folate: 20, 10
- Starch and sucrose metabolism: 19, 17
- Folate biosynthesis: 19, 9
- Methane metabolism: 18, 25
- Valine, leucine and isoleucine degradation: 18, 12
- Peptidoglycan biosynthesis: 17, 14
- Reactions with no subsystem: 16, 24
- Terpenoid backbone biosynthesis: 16, 15
- Carbon fixation in photosynthetic organisms: 15, 14
- Carbon fixation pathways in prokaryotes: 15, 29
- Lysine biosynthesis: 15, 13
- Glycine, serine and threonine metabolism: 14, 19
- Pantothenate and CoA biosynthesis: 14, 12
- Glycerophospholipid metabolism: 14, 15
- Citrate cycle (TCA cycle): 13, 19
- Phenylalanine, tyrosine and tryptophan biosynthesis: 13, 9
- Glyoxylate and dicarboxylate metabolism: 11, 14
- Glycerolipid metabolism: 11, 10
- Pentose and glucuronate interconversions: 10, 10
- Butanoate metabolism: 10, 16
- Selenocompound metabolism: 10, 13
- Thiamine metabolism: 10, 9
- Biotin metabolism: 10, 9
- Valine, leucine and isoleucine biosynthesis: 9, 3
- Nicotinate and nicotinamide metabolism: 9, 6
- Ubiquinone and other terpenoid-quinone biosynthesis: 8, 7
- Cyanoamino acid metabolism: 8, 3
- Nitrogen metabolism: 8, 8
- Propanoate metabolism: 7, 11
- Streptomycin biosynthesis: 7, 7
- Vitamin B6 metabolism: 7, 3
- Ascorbate and aldarate metabolism: 6, 10
- D-Glutamine and D-glutamate metabolism: 6, 6
- Biosynthesis of unsaturated fatty acids: 5, 9
- Inositol phosphate metabolism: 4, 2
- Glutathione metabolism: 4, 5
- Taurine and hypotaurine metabolism: 4, 5
- Polyketide sugar unit biosynthesis: 4, 4
- Porphyrin and chlorophyll metabolism: 4, 3
- Fatty acid degradation: 3, 2
- Benzoate degradation: 3, 3
- Tryptophan metabolism: 3, 4
- Glucosinolate biosynthesis: 3, 2
- D-Alanine metabolism: 3, 4
- Chloroalkane and chloroalkene degradation: 3, 2
- Aminobenzoate degradation: 3, 4
- Riboflavin metabolism: 3, 1
- Synthesis and degradation of ketone bodies: 2, 2
- Sulfur metabolism: 2, 3
- C5-Branched dibasic acid metabolism: 2, 2
- Dioxin degradation: 2, 2
- Phenylalanine metabolism: 2, 3
- Xylene degradation: 2, 2
- Phosphonate and phosphinate metabolism: 2, 2
- Naphthalene degradation: 2, 1
- Styrene degradation: 2, 2
- Lipoic acid metabolism: 2, 2
- Primary bile acid biosynthesis: 2, 3
- Glycosphingolipid biosynthesis - ganglio series: 2, 1
- Glycosaminoglycan degradation: 2, 1
- Fatty acid elongation: 1, 1
- Lysine degradation: 1, 1
- Biosynthesis of siderophore group nonribosomal peptides: 1, 1
- beta-Alanine metabolism: 1, 1
- Novobiocin biosynthesis: 1, 1
- Butirosin and neomycin biosynthesis: 1, 1
- Biosynthesis of vancomycin group antibiotics: 1, 1
- Tetracycline biosynthesis: 1, 4
- Aflatoxin biosynthesis: 1, 4
- Chlorocyclohexane and chlorobenzene degradation: 1, 1
- Tyrosine metabolism: 1, 1
- Zeatin biosynthesis: 1, 1
- Phenylpropanoid biosynthesis: 1, 1
- Biosynthesis of ansamycins: 1, 1

Biomass reaction BIOMASS_REACTION: glycine + L-tyrosine zwitterion + L-aspartate(1-) + L-lysinium(1+) + L-threonine zwitterion + L-isoleucine zwitterion + L-leucine zwitterion + L-valine zwitterion + L-argininium(1+) + L-asparagine zwitterion + glutamate(1-) + L-glutamine zwitterion + L-proline + L-histidine zwitterion + L-alanine zwitterion + L-serine + L-cysteine zwitterion + L-methionine zwitterion + L-phenylalanine + L-tryptophan zwitterion + AMP + GMP(3-) + CMP + UMP(2-) + dAMP + dGMP(2-) + dCMP(2-) + dTMP + glycogen + ATP => ADP + phosphate + biomass